Cardiolipin Biosynthesis CL(16:0/20:4(5Z,8Z,11Z,14Z)/20:4(5Z,8Z,11Z,14Z)/22:5(4Z,7Z,10Z,13Z,16Z)) (SMP0068781, PW069794)

Organism: Mus musculus
Category: Metabolic

Reactions
1. NADH + Dihydroxyacetone phosphate + Hydrogen Ion => NAD + Glycerol 3-phosphate; enzyme: Glycerol-3-phosphate dehydrogenase [NAD(+)], cytoplasmic (Gpd1)
2. Palmityl-CoA + Glycerol 3-phosphate => Coenzyme A + LPA(16:0/0:0); enzyme: Glycerol-3-phosphate acyltransferase 1, mitochondrial (Gpam)
3. Arachidonyl-CoA + LPA(16:0/0:0) => Coenzyme A + PA(16:0/20:4(5Z,8Z,11Z,14Z)); enzyme: 1-acyl-sn-glycerol-3-phosphate acyltransferase epsilon (Agpat5)
4. Transport: PA(16:0/20:4(5Z,8Z,11Z,14Z)) [Mitochondrial Outer Membrane] => PA(16:0/20:4(5Z,8Z,11Z,14Z)) [Mitochondrial Inner Membrane]
5. Cytidine triphosphate + PA(16:0/20:4(5Z,8Z,11Z,14Z)) => CDP-DG(16:0/20:4(5Z,8Z,11Z,14Z)) + Pyrophosphate; enzyme: Phosphatidate cytidylyltransferase 2 (Cds2); EC 2.7.7.41
6. CDP-DG(16:0/20:4(5Z,8Z,11Z,14Z)) + Glycerol 3-phosphate => Cytidine monophosphate + PGP(16:0/20:4(5Z,8Z,11Z,14Z)); enzyme: CDP-diacylglycerol--glycerol-3-phosphate 3-phosphatidyltransferase, mitochondrial (Pgs1); EC 2.7.8.5
7. Water + PGP(16:0/20:4(5Z,8Z,11Z,14Z)) => PG(16:0/20:4(5Z,8Z,11Z,14Z)) + Phosphate; enzyme: Phosphatidylglycerophosphatase and protein-tyrosine phosphatase 1 (Ptpmt1)
8. PG(16:0/20:4(5Z,8Z,11Z,14Z)) + CDP-DG(20:4(5Z,8Z,11Z,14Z)/22:5(4Z,7Z,10Z,13Z,16Z)) => Cytidine monophosphate + CL(16:0/20:4(5Z,8Z,11Z,14Z)/20:4(5Z,8Z,11Z,14Z)/22:5(4Z,7Z,10Z,13Z,16Z)); enzyme: Cardiolipin synthase (CMP-forming) (Crls1)

Linked pathways
Glycolysis via Dihydroxyacetone phosphate

Proteins
Glycerol-3-phosphate acyltransferase 1, mitochondrial (Gpam, Q61586); Phosphatidylglycerophosphatase and protein-tyrosine phosphatase 1 (Ptpmt1, Q66GT5); CDP-diacylglycerol--glycerol-3-phosphate 3-phosphatidyltransferase, mitochondrial (Pgs1, Q8BHF7); Phosphatidate cytidylyltransferase 2 (Cds2, Q99L43); 1-acyl-sn-glycerol-3-phosphate acyltransferase epsilon (Agpat5, Q9D1E8); Cardiolipin synthase (CMP-forming) (Crls1, Q80ZM8); Glycerol-3-phosphate dehydrogenase [NAD(+)], cytoplasmic (Gpd1, P13707)

Metabolites
Arachidonyl-CoA; CDP-DG(16:0/20:4(5Z,8Z,11Z,14Z)); CDP-DG(20:4(5Z,8Z,11Z,14Z)/22:5(4Z,7Z,10Z,13Z,16Z)); CL(16:0/20:4(5Z,8Z,11Z,14Z)/20:4(5Z,8Z,11Z,14Z)/22:5(4Z,7Z,10Z,13Z,16Z)); Coenzyme A; Cytidine monophosphate; Cytidine triphosphate; Dihydroxyacetone phosphate; Glycerol 3-phosphate; Hydrogen Ion; LPA(16:0/0:0); NAD; NADH; PA(16:0/20:4(5Z,8Z,11Z,14Z)); PG(16:0/20:4(5Z,8Z,11Z,14Z)); PGP(16:0/20:4(5Z,8Z,11Z,14Z)); Palmityl-CoA; Phosphate; Pyrophosphate; Water

Summary
Cardiolipin (CL) is an important component of the inner mitochondrial membrane where it constitutes about 20% of the total lipid composition. It is essential for the optimal function of numerous enzymes that are involved in mitochondrial energy metabolism (Wikipedia). Cardiolipin biosynthesis occurs mainly in the mitochondria, but there also exists an alternative synthesis route for CDP-diacylglycerol that takes place in the endoplasmic reticulum. This second route may supplement this pathway. All membrane-localized enzymes are coloured dark green in the image. First, dihydroxyacetone phosphate (or glycerone phosphate) from glycolysis is used by the cytosolic enzyme glycerol-3-phosphate dehydrogenase [NAD(+)] to synthesize sn-glycerol 3-phosphate. Second, the mitochondrial outer membrane enzyme glycerol-3-phosphate acyltransferase esterifies an acyl-group to the sn-1 position of sn-glycerol 3-phosphate to form 1-acyl-sn-glycerol 3-phosphate (lysophosphatidic acid or LPA). Third, the enzyme 1-acyl-sn-glycerol-3-phosphate acyltransferase converts LPA into phosphatidic acid (PA or 1,2-diacyl-sn-glycerol 3-phosphate) by esterifying an acyl-group to the sn-2 position of the glycerol backbone. PA is then transferred to the inner mitochondrial membrane to continue cardiolipin synthesis. Fourth, magnesium-dependent phosphatidate cytidylyltransferase catalyzes the conversion of PA into CDP-diacylglycerol. Fifth, CDP-diacylglycerol--glycerol-3-phosphate 3-phosphatidyltransferase synthesizes phosphatidylglycerophosphate (PGP). Sixth, phosphatidylglycerophosphatase and protein-tyrosine phosphatase dephosphorylates PGP to form phosphatidylglycerol (PG). Last, cardiolipin synthase catalyzes the synthesis of cardiolipin by transferring a phosphatidyl group from a second CDP-diacylglycerol to PG. It requires a divalent metal cation cofactor.